AGORA2 Escherichia coli O104 H4 str 11 4632 C1: Urea cycle
Organism: Escherichia coli O104 H4 str 11 4632 C1
9 reactions and 20 genes.

- Acetyl-CoA + L-glutamate => N-acetyl-L-glutamate(2-) + Coenzyme A + proton in the cytosol. N-acetylglutamate synthase (EC 2.3.1.1), encoded by 1068617.3.4976_1.peg.
- N(2)-acetyl-L-ornithine + Water <=> Acetate + Ornithine in the cytosol. Acetylornithine deacetylase, reversible (EC 3.5.1.14, 3.5.1.16), encoded by 1068617.3.3280_14.peg or 1068617.3.3790_10.peg or 1068617.3.453_8.peg or 1068617.3.4801_14.peg.
- L-arginine + Glycine <=> guanidinoacetic acid + Ornithine in the cytosol. Glycine Amidinotransferase, Cytosolic (EC 2.1.4.1), encoded by EUKG_RS12960 or EUKG_RS17135 or WP_000130189.1 or EUKG_RS03285 or EUKG_RS19585.
- Carbamoyl phosphate + Ornithine <=> L-citrulline + proton + hydrogenphosphate in the cytosol. ornithine carbamoyltransferase (EC 2.1.3.3), encoded by 1068617.3.1509_21.peg.
- proton + Ornithine => Carbon dioxide + Putrescine in the cytosol. Ornithine Decarboxylase (EC 4.1.1.17), encoded by (WP_000839766.1 or EUKG_RS13890 or EUKG_RS00850 or WP_001297242.1) or (WP_001120711.1 or EUKG_RS01515).
- S-Adenosylmethioninamine + Putrescine => 5-Methylthioadenosine + proton + Spermidine in the cytosol. Spermidine Synthase (EC 2.5.1.16), encoded by EUKG_RS16615.
- 2-acetamido-5-oxopentanoate + Nicotinamide adenine dinucleotide phosphate + hydrogenphosphate <=> N-acetyl-L-gamma-glutamyl phosphate(3-) + proton + Nicotinamide adenine dinucleotide phosphate - reduced in the cytosol. N-acetyl-g-glutamyl-phosphate reductase (EC 1.2.1.38), encoded by 1068617.3.1178.peg.
- L-Glutamate 5-semialdehyde => 1-Pyrroline-5-carboxylate + Water + proton in the cytosol. L-Glutamate 5-Semialdehyde Dehydratase (Spontaneous), no gene assigned.
- L-glutamine + Pyruvate => 2-oxoglutaramate + L-alanine in the cytosol. L-Glutamine:Pyruvate Aminotransferase (EC 2.6.1.15), encoded by WP_000069260.1.

Genes: 1068617.3.4976_1.peg, 1068617.3.3280_14.peg, 1068617.3.3790_10.peg, 1068617.3.453_8.peg, 1068617.3.4801_14.peg, 1068617.3.1178.peg, EUKG_RS12960, EUKG_RS17135, WP_000130189.1, EUKG_RS03285, EUKG_RS19585, 1068617.3.1509_21.peg, WP_000839766.1, EUKG_RS13890, EUKG_RS00850, WP_001297242.1, WP_001120711.1, EUKG_RS01515, EUKG_RS16615, WP_000069260.1